# Chlorocyclohexane and chlorobenzene degradation - Synechocystis sp. PCC 6803 PCC-P
KEGG pathway syq00361
Organism: Synechocystis sp. PCC 6803 PCC-P (Prokaryotes > Bacteria > Cyanobacteriota > Synechocystis)
Projected from a reference pathway through KEGG orthologs, so not all of it need apply to this organism.
Class: Metabolism > Xenobiotics biodegradation and metabolism

## Reactions
  2,5-Dichloro-carboxymethylenebut-2-en-4-olide => 2,5-Dichloro-4-oxohex-2-enedioate. 2,5-Dichloro-carboxymethylenebut-2-en-4-olide + H2O <=> 2,5-Dichloro-4-oxohex-2-enedioate (R06835, EC 3.1.1.45). Catalysed by carboxymethylenebutenolidase: clcD (SYNPCCP_0614).
  cis-2-Chloro-4-carboxymethylenebut-2-en-1,4-olide => 2-Chloromaleylacetate. cis-2-Chloro-4-carboxymethylenebut-2-en-1,4-olide + H2O <=> 2-Chloromaleylacetate (R05511, EC 3.1.1.45). Catalysed by carboxymethylenebutenolidase: clcD.
  trans-4-Carboxymethylenebut-2-en-4-olide => 2-Maleylacetate. trans-4-Carboxymethylenebut-2-en-4-olide + H2O <=> 2-Maleylacetate (R06838, EC 3.1.1.45). Catalysed by carboxymethylenebutenolidase: clcD.
  cis-4-Carboxymethylenebut-2-en-4-olide => 2-Maleylacetate. cis-4-Carboxymethylenebut-2-en-4-olide + H2O <=> 2-Maleylacetate (R03893, EC 3.1.1.45). Catalysed by carboxymethylenebutenolidase: clcD.
  Protoanemonin => cis-Acetylacrylate. Protoanemonin + H2O <=> cis-Acetylacrylate (R05510, EC 3.1.1.45). Catalysed by carboxymethylenebutenolidase: clcD.
  2,3,5-Trichlorodienelactone => 2,3,5-Trichloromaleylacetate. 2,3,5-Trichlorodienelactone + H2O <=> 2,3,5-Trichloromaleylacetate (R09136, EC 3.1.1.45). Catalysed by carboxymethylenebutenolidase: clcD.
